Nitrogen metabolism in Clostridiaceae bacterium BRH_c20a
Subsystem of 1629719.0 (lanl/friendlyNets), a genome-scale metabolic model of Clostridiaceae bacterium BRH_c20a. It holds 6 reactions and 6 genes.
The model file names no subsystems; reactions are grouped by the subsystem or pathway that their identifiers have in BiGG, VMH, KEGG or MetaCyc, so a group may be only a fragment of its pathway.

- 2 NO + NADH + H+ ⇌ Nitrous oxide + H2O + NAD in the cytosol. nitrous-oxide:NAD+ oxidoreductase (EC 1.7.1.14), encoded by KJS19330.1.
- H2O + NAD + NH3 ⇌ Hydroxylamine + NADH + 2 H+ in the cytosol. ammonia:NAD+ oxidoreductase (EC 1.7.1.10, 1.7.99.1), encoded by KJS21464.1.
- 2 H2O + NH3 + 6 Cytochrome c3+ ⇌ 8 H+ + Nitrite + 6 Cytochrome c2+ in the cytosol. ammonia:ferricytochrome-c oxidoreductase (EC 1.7.2.2), encoded by KJS21390.1.
- Nitrite + 3 NADH + 5 H+ → 2 H2O + 3 NAD + NH3 in the cytosol. ammonium-hydroxide:NADP+ oxidoreductase (EC 1.6.6.-, 1.7.1.15, 1.7.1.4), encoded by KJS18819.1 or KJS18893.1 or KJS18820.1.
- 3 NADPH + 5 H+ + Nitrite → 2 H2O + 3 NADP + NH3 in the cytosol. Nitrite reductase (NAD(P)H) (EC 1.7.1.4), encoded by KJS18819.1 or KJS18893.1 or KJS18820.1.
- Carbamate + 2 H+ → CO2 + NH3 in the cytosol. carbamate hydro-lyase (EC 3.5.1.110, 4.2.1.104), no gene assigned.